Platelet glycoprotein 4 (gene CD36, UniProt P16671, HMDBP02136, locus 7q11.2); also called CD36 antigen, FAT, Fatty acid translocase, GPIIIB, GPIV, Glycoprotein IIIb, Leukocyte differentiation antigen CD36, PAS IV, PAS-4 protein, Platelet collagen receptor, Platelet glycoprotein IV, Thrombospondin receptor (part 25 of 36)

Organism: Homo sapiens

Associated metabolites:
TG(24:1(15Z)/24:0/22:6(4Z,7Z,10Z,13Z,16Z,19Z)) (PMID 22753953); TG(24:1(15Z)/24:0/O-18:0) (PMID 22753953); TG(24:1(15Z)/14:1(9Z)/24:1(15Z)) (PMID 22753953); TG(24:1(15Z)/14:1(9Z)/18:2(9Z,12Z)) (PMID 22753953); TG(24:1(15Z)/14:1(9Z)/18:3(6Z,9Z,12Z)) (PMID 22753953); TG(24:1(15Z)/14:1(9Z)/20:2n6) (PMID 22753953); TG(24:1(15Z)/14:1(9Z)/20:3n6) (PMID 22753953); TG(24:1(15Z)/14:1(9Z)/20:4(5Z,8Z,11Z,14Z)) (PMID 22753953); TG(24:1(15Z)/14:1(9Z)/22:2(13Z,16Z)) (PMID 22753953); TG(24:1(15Z)/14:1(9Z)/22:4(7Z,10Z,13Z,16Z)) (PMID 22753953); TG(24:1(15Z)/14:1(9Z)/22:5(4Z,7Z,10Z,13Z,16Z)) (PMID 22753953); TG(24:1(15Z)/14:1(9Z)/18:3(9Z,12Z,15Z)) (PMID 22753953); TG(24:1(15Z)/14:1(9Z)/18:4(6Z,9Z,12Z,15Z)) (PMID 22753953); TG(24:1(15Z)/14:1(9Z)/20:4(8Z,11Z,14Z,17Z)) (PMID 22753953); TG(24:1(15Z)/14:1(9Z)/20:5(5Z,8Z,11Z,14Z,17Z)) (PMID 22753953); TG(24:1(15Z)/14:1(9Z)/22:5(7Z,10Z,13Z,16Z,19Z)) (PMID 22753953); TG(24:1(15Z)/14:1(9Z)/22:6(4Z,7Z,10Z,13Z,16Z,19Z)) (PMID 22753953); TG(24:1(15Z)/14:1(9Z)/O-18:0) (PMID 22753953); TG(24:1(15Z)/16:1(9Z)/24:1(15Z)) (PMID 22753953); TG(24:1(15Z)/16:1(9Z)/18:2(9Z,12Z)) (PMID 22753953); TG(24:1(15Z)/16:1(9Z)/18:3(6Z,9Z,12Z)) (PMID 22753953); TG(24:1(15Z)/16:1(9Z)/20:2n6) (PMID 22753953); TG(24:1(15Z)/16:1(9Z)/20:3n6) (PMID 22753953); TG(24:1(15Z)/16:1(9Z)/20:4(5Z,8Z,11Z,14Z)) (PMID 22753953); TG(24:1(15Z)/16:1(9Z)/22:2(13Z,16Z)) (PMID 22753953); TG(24:1(15Z)/16:1(9Z)/22:4(7Z,10Z,13Z,16Z)) (PMID 22753953); TG(24:1(15Z)/16:1(9Z)/22:5(4Z,7Z,10Z,13Z,16Z)) (PMID 22753953); TG(24:1(15Z)/16:1(9Z)/18:3(9Z,12Z,15Z)) (PMID 22753953); TG(24:1(15Z)/16:1(9Z)/18:4(6Z,9Z,12Z,15Z)) (PMID 22753953); TG(24:1(15Z)/16:1(9Z)/20:4(8Z,11Z,14Z,17Z)) (PMID 22753953); TG(24:1(15Z)/16:1(9Z)/20:5(5Z,8Z,11Z,14Z,17Z)) (PMID 22753953); TG(24:1(15Z)/16:1(9Z)/22:5(7Z,10Z,13Z,16Z,19Z)) (PMID 22753953); TG(24:1(15Z)/16:1(9Z)/22:6(4Z,7Z,10Z,13Z,16Z,19Z)) (PMID 22753953); TG(24:1(15Z)/16:1(9Z)/O-18:0) (PMID 22753953); TG(24:1(15Z)/18:1(11Z)/24:1(15Z)) (PMID 22753953); TG(24:1(15Z)/18:1(11Z)/18:2(9Z,12Z)) (PMID 22753953); TG(24:1(15Z)/18:1(11Z)/18:3(6Z,9Z,12Z)) (PMID 22753953); TG(24:1(15Z)/18:1(11Z)/20:2n6) (PMID 22753953); TG(24:1(15Z)/18:1(11Z)/20:3n6) (PMID 22753953); TG(24:1(15Z)/18:1(11Z)/20:4(5Z,8Z,11Z,14Z)) (PMID 22753953); TG(24:1(15Z)/18:1(11Z)/22:2(13Z,16Z)) (PMID 22753953); TG(24:1(15Z)/18:1(11Z)/22:4(7Z,10Z,13Z,16Z)) (PMID 22753953); TG(24:1(15Z)/18:1(11Z)/22:5(4Z,7Z,10Z,13Z,16Z)) (PMID 22753953); TG(24:1(15Z)/18:1(11Z)/18:3(9Z,12Z,15Z)) (PMID 22753953); TG(24:1(15Z)/18:1(11Z)/18:4(6Z,9Z,12Z,15Z)) (PMID 22753953); TG(24:1(15Z)/18:1(11Z)/20:4(8Z,11Z,14Z,17Z)) (PMID 22753953); TG(24:1(15Z)/18:1(11Z)/20:5(5Z,8Z,11Z,14Z,17Z)) (PMID 22753953); TG(24:1(15Z)/18:1(11Z)/22:5(7Z,10Z,13Z,16Z,19Z)) (PMID 22753953); TG(24:1(15Z)/18:1(11Z)/22:6(4Z,7Z,10Z,13Z,16Z,19Z)) (PMID 22753953); TG(24:1(15Z)/18:1(11Z)/O-18:0) (PMID 22753953); TG(24:1(15Z)/18:1(9Z)/24:1(15Z)) (PMID 22753953); TG(24:1(15Z)/18:1(9Z)/18:2(9Z,12Z)) (PMID 22753953); TG(24:1(15Z)/18:1(9Z)/18:3(6Z,9Z,12Z)) (PMID 22753953); TG(24:1(15Z)/18:1(9Z)/20:2n6) (PMID 22753953); TG(24:1(15Z)/18:1(9Z)/20:3n6) (PMID 22753953); TG(24:1(15Z)/18:1(9Z)/20:4(5Z,8Z,11Z,14Z)) (PMID 22753953); TG(24:1(15Z)/18:1(9Z)/22:2(13Z,16Z)) (PMID 22753953); TG(24:1(15Z)/18:1(9Z)/22:4(7Z,10Z,13Z,16Z)) (PMID 22753953); TG(24:1(15Z)/18:1(9Z)/22:5(4Z,7Z,10Z,13Z,16Z)) (PMID 22753953); TG(24:1(15Z)/18:1(9Z)/18:3(9Z,12Z,15Z)) (PMID 22753953); TG(24:1(15Z)/18:1(9Z)/18:4(6Z,9Z,12Z,15Z)) (PMID 22753953); TG(24:1(15Z)/18:1(9Z)/20:4(8Z,11Z,14Z,17Z)) (PMID 22753953); TG(24:1(15Z)/18:1(9Z)/20:5(5Z,8Z,11Z,14Z,17Z)) (PMID 22753953); TG(24:1(15Z)/18:1(9Z)/22:5(7Z,10Z,13Z,16Z,19Z)) (PMID 22753953); TG(24:1(15Z)/18:1(9Z)/22:6(4Z,7Z,10Z,13Z,16Z,19Z)) (PMID 22753953); TG(24:1(15Z)/18:1(9Z)/O-18:0) (PMID 22753953); TG(24:1(15Z)/20:1(11Z)/24:1(15Z)) (PMID 22753953); TG(24:1(15Z)/20:1(11Z)/18:2(9Z,12Z)) (PMID 22753953); TG(24:1(15Z)/20:1(11Z)/18:3(6Z,9Z,12Z)) (PMID 22753953); TG(24:1(15Z)/20:1(11Z)/20:2n6) (PMID 22753953); TG(24:1(15Z)/20:1(11Z)/20:3n6) (PMID 22753953); TG(24:1(15Z)/20:1(11Z)/20:4(5Z,8Z,11Z,14Z)) (PMID 22753953); TG(24:1(15Z)/20:1(11Z)/22:2(13Z,16Z)) (PMID 22753953); TG(24:1(15Z)/20:1(11Z)/22:4(7Z,10Z,13Z,16Z)) (PMID 22753953); TG(24:1(15Z)/20:1(11Z)/22:5(4Z,7Z,10Z,13Z,16Z)) (PMID 22753953); TG(24:1(15Z)/20:1(11Z)/18:3(9Z,12Z,15Z)) (PMID 22753953); TG(24:1(15Z)/20:1(11Z)/18:4(6Z,9Z,12Z,15Z)) (PMID 22753953); TG(24:1(15Z)/20:1(11Z)/20:4(8Z,11Z,14Z,17Z)) (PMID 22753953); TG(24:1(15Z)/20:1(11Z)/20:5(5Z,8Z,11Z,14Z,17Z)) (PMID 22753953); TG(24:1(15Z)/20:1(11Z)/22:5(7Z,10Z,13Z,16Z,19Z)) (PMID 22753953); TG(24:1(15Z)/20:1(11Z)/22:6(4Z,7Z,10Z,13Z,16Z,19Z)) (PMID 22753953); TG(24:1(15Z)/20:1(11Z)/O-18:0) (PMID 22753953); TG(24:1(15Z)/20:3(5Z,8Z,11Z)/24:1(15Z)) (PMID 22753953); TG(24:1(15Z)/20:3(5Z,8Z,11Z)/18:2(9Z,12Z)) (PMID 22753953); TG(24:1(15Z)/20:3(5Z,8Z,11Z)/18:3(6Z,9Z,12Z)) (PMID 22753953); TG(24:1(15Z)/20:3(5Z,8Z,11Z)/20:2n6) (PMID 22753953); TG(24:1(15Z)/20:3(5Z,8Z,11Z)/20:3n6) (PMID 22753953); TG(24:1(15Z)/20:3(5Z,8Z,11Z)/20:4(5Z,8Z,11Z,14Z)) (PMID 22753953); TG(24:1(15Z)/20:3(5Z,8Z,11Z)/22:2(13Z,16Z)) (PMID 22753953); TG(24:1(15Z)/20:3(5Z,8Z,11Z)/22:4(7Z,10Z,13Z,16Z)) (PMID 22753953); TG(24:1(15Z)/20:3(5Z,8Z,11Z)/22:5(4Z,7Z,10Z,13Z,16Z)) (PMID 22753953); TG(24:1(15Z)/20:3(5Z,8Z,11Z)/18:3(9Z,12Z,15Z)) (PMID 22753953); TG(24:1(15Z)/20:3(5Z,8Z,11Z)/18:4(6Z,9Z,12Z,15Z)) (PMID 22753953); TG(24:1(15Z)/20:3(5Z,8Z,11Z)/20:4(8Z,11Z,14Z,17Z)) (PMID 22753953); TG(24:1(15Z)/20:3(5Z,8Z,11Z)/20:5(5Z,8Z,11Z,14Z,17Z)) (PMID 22753953); TG(24:1(15Z)/20:3(5Z,8Z,11Z)/22:5(7Z,10Z,13Z,16Z,19Z)) (PMID 22753953); TG(24:1(15Z)/20:3(5Z,8Z,11Z)/22:6(4Z,7Z,10Z,13Z,16Z,19Z)) (PMID 22753953); TG(24:1(15Z)/20:3(5Z,8Z,11Z)/O-18:0) (PMID 22753953); TG(24:1(15Z)/22:1(13Z)/24:1(15Z)) (PMID 22753953); TG(24:1(15Z)/22:1(13Z)/18:2(9Z,12Z)) (PMID 22753953); TG(24:1(15Z)/22:1(13Z)/18:3(6Z,9Z,12Z)) (PMID 22753953); TG(24:1(15Z)/22:1(13Z)/20:2n6) (PMID 22753953); TG(24:1(15Z)/22:1(13Z)/20:3n6) (PMID 22753953); TG(24:1(15Z)/22:1(13Z)/20:4(5Z,8Z,11Z,14Z)) (PMID 22753953); TG(24:1(15Z)/22:1(13Z)/22:2(13Z,16Z)) (PMID 22753953); TG(24:1(15Z)/22:1(13Z)/22:4(7Z,10Z,13Z,16Z)) (PMID 22753953); TG(24:1(15Z)/22:1(13Z)/22:5(4Z,7Z,10Z,13Z,16Z)) (PMID 22753953); TG(24:1(15Z)/22:1(13Z)/18:3(9Z,12Z,15Z)) (PMID 22753953); TG(24:1(15Z)/22:1(13Z)/18:4(6Z,9Z,12Z,15Z)) (PMID 22753953); TG(24:1(15Z)/22:1(13Z)/20:4(8Z,11Z,14Z,17Z)) (PMID 22753953); TG(24:1(15Z)/22:1(13Z)/20:5(5Z,8Z,11Z,14Z,17Z)) (PMID 22753953); TG(24:1(15Z)/22:1(13Z)/22:5(7Z,10Z,13Z,16Z,19Z)) (PMID 22753953); TG(24:1(15Z)/22:1(13Z)/22:6(4Z,7Z,10Z,13Z,16Z,19Z)) (PMID 22753953); TG(24:1(15Z)/22:1(13Z)/O-18:0) (PMID 22753953); TG(24:1(15Z)/24:1(15Z)/24:1(15Z)) (PMID 22753953); TG(24:1(15Z)/24:1(15Z)/18:2(9Z,12Z)) (PMID 22753953); TG(24:1(15Z)/24:1(15Z)/18:3(6Z,9Z,12Z)) (PMID 22753953); TG(24:1(15Z)/24:1(15Z)/20:2n6) (PMID 22753953); TG(24:1(15Z)/24:1(15Z)/20:3n6) (PMID 22753953); TG(24:1(15Z)/24:1(15Z)/20:4(5Z,8Z,11Z,14Z)) (PMID 22753953); TG(24:1(15Z)/24:1(15Z)/22:2(13Z,16Z)) (PMID 22753953); TG(24:1(15Z)/24:1(15Z)/22:4(7Z,10Z,13Z,16Z)) (PMID 22753953); TG(24:1(15Z)/24:1(15Z)/22:5(4Z,7Z,10Z,13Z,16Z)) (PMID 22753953); TG(24:1(15Z)/24:1(15Z)/18:3(9Z,12Z,15Z)) (PMID 22753953); TG(24:1(15Z)/24:1(15Z)/18:4(6Z,9Z,12Z,15Z)) (PMID 22753953); TG(24:1(15Z)/24:1(15Z)/20:4(8Z,11Z,14Z,17Z)) (PMID 22753953); TG(24:1(15Z)/24:1(15Z)/20:5(5Z,8Z,11Z,14Z,17Z)) (PMID 22753953); TG(24:1(15Z)/24:1(15Z)/22:5(7Z,10Z,13Z,16Z,19Z)) (PMID 22753953); TG(24:1(15Z)/24:1(15Z)/22:6(4Z,7Z,10Z,13Z,16Z,19Z)) (PMID 22753953); TG(24:1(15Z)/24:1(15Z)/O-18:0) (PMID 22753953); TG(24:1(15Z)/18:2(9Z,12Z)/24:1(15Z)) (PMID 22753953); TG(24:1(15Z)/18:2(9Z,12Z)/18:2(9Z,12Z)) (PMID 22753953); TG(24:1(15Z)/18:2(9Z,12Z)/18:3(6Z,9Z,12Z)) (PMID 22753953); TG(24:1(15Z)/18:2(9Z,12Z)/20:2n6) (PMID 22753953); TG(24:1(15Z)/18:2(9Z,12Z)/20:3n6) (PMID 22753953); TG(24:1(15Z)/18:2(9Z,12Z)/20:4(5Z,8Z,11Z,14Z)) (PMID 22753953); TG(24:1(15Z)/18:2(9Z,12Z)/22:2(13Z,16Z)) (PMID 22753953); TG(24:1(15Z)/18:2(9Z,12Z)/22:4(7Z,10Z,13Z,16Z)) (PMID 22753953); TG(24:1(15Z)/18:2(9Z,12Z)/22:5(4Z,7Z,10Z,13Z,16Z)) (PMID 22753953); TG(24:1(15Z)/18:2(9Z,12Z)/18:3(9Z,12Z,15Z)) (PMID 22753953); TG(24:1(15Z)/18:2(9Z,12Z)/18:4(6Z,9Z,12Z,15Z)) (PMID 22753953); TG(24:1(15Z)/18:2(9Z,12Z)/20:4(8Z,11Z,14Z,17Z)) (PMID 22753953); TG(24:1(15Z)/18:2(9Z,12Z)/20:5(5Z,8Z,11Z,14Z,17Z)) (PMID 22753953); TG(24:1(15Z)/18:2(9Z,12Z)/22:5(7Z,10Z,13Z,16Z,19Z)) (PMID 22753953); TG(24:1(15Z)/18:2(9Z,12Z)/22:6(4Z,7Z,10Z,13Z,16Z,19Z)) (PMID 22753953); TG(24:1(15Z)/18:2(9Z,12Z)/O-18:0) (PMID 22753953); TG(24:1(15Z)/18:3(6Z,9Z,12Z)/24:1(15Z)) (PMID 22753953); TG(24:1(15Z)/18:3(6Z,9Z,12Z)/18:2(9Z,12Z)) (PMID 22753953); TG(24:1(15Z)/18:3(6Z,9Z,12Z)/18:3(6Z,9Z,12Z)) (PMID 22753953); TG(24:1(15Z)/18:3(6Z,9Z,12Z)/20:2n6) (PMID 22753953); TG(24:1(15Z)/18:3(6Z,9Z,12Z)/20:3n6) (PMID 22753953); TG(24:1(15Z)/18:3(6Z,9Z,12Z)/20:4(5Z,8Z,11Z,14Z)) (PMID 22753953); TG(24:1(15Z)/18:3(6Z,9Z,12Z)/22:2(13Z,16Z)) (PMID 22753953); TG(24:1(15Z)/18:3(6Z,9Z,12Z)/22:4(7Z,10Z,13Z,16Z)) (PMID 22753953); TG(24:1(15Z)/18:3(6Z,9Z,12Z)/22:5(4Z,7Z,10Z,13Z,16Z)) (PMID 22753953); TG(24:1(15Z)/18:3(6Z,9Z,12Z)/18:3(9Z,12Z,15Z)) (PMID 22753953); TG(24:1(15Z)/18:3(6Z,9Z,12Z)/18:4(6Z,9Z,12Z,15Z)) (PMID 22753953); TG(24:1(15Z)/18:3(6Z,9Z,12Z)/20:4(8Z,11Z,14Z,17Z)) (PMID 22753953); TG(24:1(15Z)/18:3(6Z,9Z,12Z)/20:5(5Z,8Z,11Z,14Z,17Z)) (PMID 22753953); TG(24:1(15Z)/18:3(6Z,9Z,12Z)/22:5(7Z,10Z,13Z,16Z,19Z)) (PMID 22753953); TG(24:1(15Z)/18:3(6Z,9Z,12Z)/22:6(4Z,7Z,10Z,13Z,16Z,19Z)) (PMID 22753953); TG(24:1(15Z)/18:3(6Z,9Z,12Z)/O-18:0) (PMID 22753953); TG(24:1(15Z)/20:2n6/24:1(15Z)) (PMID 22753953); TG(24:1(15Z)/20:2n6/18:2(9Z,12Z)) (PMID 22753953); TG(24:1(15Z)/20:2n6/18:3(6Z,9Z,12Z)) (PMID 22753953); TG(24:1(15Z)/20:2n6/20:2n6) (PMID 22753953); TG(24:1(15Z)/20:2n6/20:3n6) (PMID 22753953); TG(24:1(15Z)/20:2n6/20:4(5Z,8Z,11Z,14Z)) (PMID 22753953); TG(24:1(15Z)/20:2n6/22:2(13Z,16Z)) (PMID 22753953); TG(24:1(15Z)/20:2n6/22:4(7Z,10Z,13Z,16Z)) (PMID 22753953); TG(24:1(15Z)/20:2n6/22:5(4Z,7Z,10Z,13Z,16Z)) (PMID 22753953); TG(24:1(15Z)/20:2n6/18:3(9Z,12Z,15Z)) (PMID 22753953); TG(24:1(15Z)/20:2n6/18:4(6Z,9Z,12Z,15Z)) (PMID 22753953); TG(24:1(15Z)/20:2n6/20:4(8Z,11Z,14Z,17Z)) (PMID 22753953); TG(24:1(15Z)/20:2n6/20:5(5Z,8Z,11Z,14Z,17Z)) (PMID 22753953); TG(24:1(15Z)/20:2n6/22:5(7Z,10Z,13Z,16Z,19Z)) (PMID 22753953); TG(24:1(15Z)/20:2n6/22:6(4Z,7Z,10Z,13Z,16Z,19Z)) (PMID 22753953); TG(24:1(15Z)/20:2n6/O-18:0) (PMID 22753953); TG(24:1(15Z)/20:3n6/24:1(15Z)) (PMID 22753953); TG(24:1(15Z)/20:3n6/18:2(9Z,12Z)) (PMID 22753953); TG(24:1(15Z)/20:3n6/18:3(6Z,9Z,12Z)) (PMID 22753953); TG(24:1(15Z)/20:3n6/20:2n6) (PMID 22753953); TG(24:1(15Z)/20:3n6/20:3n6) (PMID 22753953); TG(24:1(15Z)/20:3n6/20:4(5Z,8Z,11Z,14Z)) (PMID 22753953); TG(24:1(15Z)/20:3n6/22:2(13Z,16Z)) (PMID 22753953); TG(24:1(15Z)/20:3n6/22:4(7Z,10Z,13Z,16Z)) (PMID 22753953); TG(24:1(15Z)/20:3n6/22:5(4Z,7Z,10Z,13Z,16Z)) (PMID 22753953); TG(24:1(15Z)/20:3n6/18:3(9Z,12Z,15Z)) (PMID 22753953); TG(24:1(15Z)/20:3n6/18:4(6Z,9Z,12Z,15Z)) (PMID 22753953); TG(24:1(15Z)/20:3n6/20:4(8Z,11Z,14Z,17Z)) (PMID 22753953); TG(24:1(15Z)/20:3n6/20:5(5Z,8Z,11Z,14Z,17Z)) (PMID 22753953); TG(24:1(15Z)/20:3n6/22:5(7Z,10Z,13Z,16Z,19Z)) (PMID 22753953); TG(24:1(15Z)/20:3n6/22:6(4Z,7Z,10Z,13Z,16Z,19Z)) (PMID 22753953); TG(24:1(15Z)/20:3n6/O-18:0) (PMID 22753953); TG(24:1(15Z)/20:4(5Z,8Z,11Z,14Z)/24:1(15Z)) (PMID 22753953); TG(24:1(15Z)/20:4(5Z,8Z,11Z,14Z)/18:2(9Z,12Z)) (PMID 22753953); TG(24:1(15Z)/20:4(5Z,8Z,11Z,14Z)/18:3(6Z,9Z,12Z)) (PMID 22753953); TG(24:1(15Z)/20:4(5Z,8Z,11Z,14Z)/20:2n6) (PMID 22753953); TG(24:1(15Z)/20:4(5Z,8Z,11Z,14Z)/20:3n6) (PMID 22753953); TG(24:1(15Z)/20:4(5Z,8Z,11Z,14Z)/20:4(5Z,8Z,11Z,14Z)) (PMID 22753953); TG(24:1(15Z)/20:4(5Z,8Z,11Z,14Z)/22:2(13Z,16Z)) (PMID 22753953); TG(24:1(15Z)/20:4(5Z,8Z,11Z,14Z)/22:4(7Z,10Z,13Z,16Z)) (PMID 22753953); TG(24:1(15Z)/20:4(5Z,8Z,11Z,14Z)/22:5(4Z,7Z,10Z,13Z,16Z)) (PMID 22753953); TG(24:1(15Z)/20:4(5Z,8Z,11Z,14Z)/18:3(9Z,12Z,15Z)) (PMID 22753953); TG(24:1(15Z)/20:4(5Z,8Z,11Z,14Z)/18:4(6Z,9Z,12Z,15Z)) (PMID 22753953); TG(24:1(15Z)/20:4(5Z,8Z,11Z,14Z)/20:4(8Z,11Z,14Z,17Z)) (PMID 22753953); TG(24:1(15Z)/20:4(5Z,8Z,11Z,14Z)/20:5(5Z,8Z,11Z,14Z,17Z)) (PMID 22753953); TG(24:1(15Z)/20:4(5Z,8Z,11Z,14Z)/22:5(7Z,10Z,13Z,16Z,19Z)) (PMID 22753953); TG(24:1(15Z)/20:4(5Z,8Z,11Z,14Z)/22:6(4Z,7Z,10Z,13Z,16Z,19Z)) (PMID 22753953); TG(24:1(15Z)/20:4(5Z,8Z,11Z,14Z)/O-18:0) (PMID 22753953); TG(24:1(15Z)/22:2(13Z,16Z)/24:1(15Z)) (PMID 22753953); TG(24:1(15Z)/22:2(13Z,16Z)/18:2(9Z,12Z)) (PMID 22753953); TG(24:1(15Z)/22:2(13Z,16Z)/18:3(6Z,9Z,12Z)) (PMID 22753953); TG(24:1(15Z)/22:2(13Z,16Z)/20:2n6) (PMID 22753953); TG(24:1(15Z)/22:2(13Z,16Z)/20:3n6) (PMID 22753953); TG(24:1(15Z)/22:2(13Z,16Z)/20:4(5Z,8Z,11Z,14Z)) (PMID 22753953); TG(24:1(15Z)/22:2(13Z,16Z)/22:2(13Z,16Z)) (PMID 22753953); TG(24:1(15Z)/22:2(13Z,16Z)/22:4(7Z,10Z,13Z,16Z)) (PMID 22753953); TG(24:1(15Z)/22:2(13Z,16Z)/22:5(4Z,7Z,10Z,13Z,16Z)) (PMID 22753953); TG(24:1(15Z)/22:2(13Z,16Z)/18:3(9Z,12Z,15Z)) (PMID 22753953); TG(24:1(15Z)/22:2(13Z,16Z)/18:4(6Z,9Z,12Z,15Z)) (PMID 22753953); TG(24:1(15Z)/22:2(13Z,16Z)/20:4(8Z,11Z,14Z,17Z)) (PMID 22753953); TG(24:1(15Z)/22:2(13Z,16Z)/20:5(5Z,8Z,11Z,14Z,17Z)) (PMID 22753953); TG(24:1(15Z)/22:2(13Z,16Z)/22:5(7Z,10Z,13Z,16Z,19Z)) (PMID 22753953); TG(24:1(15Z)/22:2(13Z,16Z)/22:6(4Z,7Z,10Z,13Z,16Z,19Z)) (PMID 22753953); TG(24:1(15Z)/22:2(13Z,16Z)/O-18:0) (PMID 22753953); TG(24:1(15Z)/22:4(7Z,10Z,13Z,16Z)/24:1(15Z)) (PMID 22753953); TG(24:1(15Z)/22:4(7Z,10Z,13Z,16Z)/18:2(9Z,12Z)) (PMID 22753953); TG(24:1(15Z)/22:4(7Z,10Z,13Z,16Z)/18:3(6Z,9Z,12Z)) (PMID 22753953); TG(24:1(15Z)/22:4(7Z,10Z,13Z,16Z)/20:2n6) (PMID 22753953); TG(24:1(15Z)/22:4(7Z,10Z,13Z,16Z)/20:3n6) (PMID 22753953); TG(24:1(15Z)/22:4(7Z,10Z,13Z,16Z)/20:4(5Z,8Z,11Z,14Z)) (PMID 22753953); TG(24:1(15Z)/22:4(7Z,10Z,13Z,16Z)/22:2(13Z,16Z)) (PMID 22753953); TG(24:1(15Z)/22:4(7Z,10Z,13Z,16Z)/22:4(7Z,10Z,13Z,16Z)) (PMID 22753953); TG(24:1(15Z)/22:4(7Z,10Z,13Z,16Z)/22:5(4Z,7Z,10Z,13Z,16Z)) (PMID 22753953); TG(24:1(15Z)/22:4(7Z,10Z,13Z,16Z)/18:3(9Z,12Z,15Z)) (PMID 22753953); TG(24:1(15Z)/22:4(7Z,10Z,13Z,16Z)/18:4(6Z,9Z,12Z,15Z)) (PMID 22753953); TG(24:1(15Z)/22:4(7Z,10Z,13Z,16Z)/20:4(8Z,11Z,14Z,17Z)) (PMID 22753953); TG(24:1(15Z)/22:4(7Z,10Z,13Z,16Z)/20:5(5Z,8Z,11Z,14Z,17Z)) (PMID 22753953); TG(24:1(15Z)/22:4(7Z,10Z,13Z,16Z)/22:5(7Z,10Z,13Z,16Z,19Z)) (PMID 22753953); TG(24:1(15Z)/22:4(7Z,10Z,13Z,16Z)/22:6(4Z,7Z,10Z,13Z,16Z,19Z)) (PMID 22753953); TG(24:1(15Z)/22:4(7Z,10Z,13Z,16Z)/O-18:0) (PMID 22753953); TG(24:1(15Z)/22:5(4Z,7Z,10Z,13Z,16Z)/24:1(15Z)) (PMID 22753953); TG(24:1(15Z)/22:5(4Z,7Z,10Z,13Z,16Z)/18:2(9Z,12Z)) (PMID 22753953); TG(24:1(15Z)/22:5(4Z,7Z,10Z,13Z,16Z)/18:3(6Z,9Z,12Z)) (PMID 22753953); TG(24:1(15Z)/22:5(4Z,7Z,10Z,13Z,16Z)/20:2n6) (PMID 22753953); TG(24:1(15Z)/22:5(4Z,7Z,10Z,13Z,16Z)/20:3n6) (PMID 22753953); TG(24:1(15Z)/22:5(4Z,7Z,10Z,13Z,16Z)/20:4(5Z,8Z,11Z,14Z)) (PMID 22753953); TG(24:1(15Z)/22:5(4Z,7Z,10Z,13Z,16Z)/22:2(13Z,16Z)) (PMID 22753953); TG(24:1(15Z)/22:5(4Z,7Z,10Z,13Z,16Z)/22:4(7Z,10Z,13Z,16Z)) (PMID 22753953); TG(24:1(15Z)/22:5(4Z,7Z,10Z,13Z,16Z)/22:5(4Z,7Z,10Z,13Z,16Z)) (PMID 22753953); TG(24:1(15Z)/22:5(4Z,7Z,10Z,13Z,16Z)/18:3(9Z,12Z,15Z)) (PMID 22753953); TG(24:1(15Z)/22:5(4Z,7Z,10Z,13Z,16Z)/18:4(6Z,9Z,12Z,15Z)) (PMID 22753953); TG(24:1(15Z)/22:5(4Z,7Z,10Z,13Z,16Z)/20:4(8Z,11Z,14Z,17Z)) (PMID 22753953); TG(24:1(15Z)/22:5(4Z,7Z,10Z,13Z,16Z)/20:5(5Z,8Z,11Z,14Z,17Z)) (PMID 22753953); TG(24:1(15Z)/22:5(4Z,7Z,10Z,13Z,16Z)/22:5(7Z,10Z,13Z,16Z,19Z)) (PMID 22753953); TG(24:1(15Z)/22:5(4Z,7Z,10Z,13Z,16Z)/22:6(4Z,7Z,10Z,13Z,16Z,19Z)) (PMID 22753953); TG(24:1(15Z)/22:5(4Z,7Z,10Z,13Z,16Z)/O-18:0) (PMID 22753953); TG(24:1(15Z)/18:3(9Z,12Z,15Z)/24:1(15Z)) (PMID 22753953); TG(24:1(15Z)/18:3(9Z,12Z,15Z)/18:2(9Z,12Z)) (PMID 22753953); TG(24:1(15Z)/18:3(9Z,12Z,15Z)/18:3(6Z,9Z,12Z)) (PMID 22753953); TG(24:1(15Z)/18:3(9Z,12Z,15Z)/20:2n6) (PMID 22753953); TG(24:1(15Z)/18:3(9Z,12Z,15Z)/20:3n6) (PMID 22753953); TG(24:1(15Z)/18:3(9Z,12Z,15Z)/20:4(5Z,8Z,11Z,14Z)) (PMID 22753953); TG(24:1(15Z)/18:3(9Z,12Z,15Z)/22:2(13Z,16Z)) (PMID 22753953); TG(24:1(15Z)/18:3(9Z,12Z,15Z)/22:4(7Z,10Z,13Z,16Z)) (PMID 22753953); TG(24:1(15Z)/18:3(9Z,12Z,15Z)/22:5(4Z,7Z,10Z,13Z,16Z)) (PMID 22753953); TG(24:1(15Z)/18:3(9Z,12Z,15Z)/18:3(9Z,12Z,15Z)) (PMID 22753953); TG(24:1(15Z)/18:3(9Z,12Z,15Z)/18:4(6Z,9Z,12Z,15Z)) (PMID 22753953); TG(24:1(15Z)/18:3(9Z,12Z,15Z)/20:4(8Z,11Z,14Z,17Z)) (PMID 22753953); TG(24:1(15Z)/18:3(9Z,12Z,15Z)/20:5(5Z,8Z,11Z,14Z,17Z)) (PMID 22753953); TG(24:1(15Z)/18:3(9Z,12Z,15Z)/22:5(7Z,10Z,13Z,16Z,19Z)) (PMID 22753953); TG(24:1(15Z)/18:3(9Z,12Z,15Z)/22:6(4Z,7Z,10Z,13Z,16Z,19Z)) (PMID 22753953); TG(24:1(15Z)/18:3(9Z,12Z,15Z)/O-18:0) (PMID 22753953); TG(24:1(15Z)/18:4(6Z,9Z,12Z,15Z)/24:1(15Z)) (PMID 22753953); TG(24:1(15Z)/18:4(6Z,9Z,12Z,15Z)/18:2(9Z,12Z)) (PMID 22753953); TG(24:1(15Z)/18:4(6Z,9Z,12Z,15Z)/18:3(6Z,9Z,12Z)) (PMID 22753953); TG(24:1(15Z)/18:4(6Z,9Z,12Z,15Z)/20:2n6) (PMID 22753953); TG(24:1(15Z)/18:4(6Z,9Z,12Z,15Z)/20:3n6) (PMID 22753953); TG(24:1(15Z)/18:4(6Z,9Z,12Z,15Z)/20:4(5Z,8Z,11Z,14Z)) (PMID 22753953); TG(24:1(15Z)/18:4(6Z,9Z,12Z,15Z)/22:2(13Z,16Z)) (PMID 22753953); TG(24:1(15Z)/18:4(6Z,9Z,12Z,15Z)/22:4(7Z,10Z,13Z,16Z)) (PMID 22753953); TG(24:1(15Z)/18:4(6Z,9Z,12Z,15Z)/22:5(4Z,7Z,10Z,13Z,16Z)) (PMID 22753953); TG(24:1(15Z)/18:4(6Z,9Z,12Z,15Z)/18:3(9Z,12Z,15Z)) (PMID 22753953); TG(24:1(15Z)/18:4(6Z,9Z,12Z,15Z)/18:4(6Z,9Z,12Z,15Z)) (PMID 22753953); TG(24:1(15Z)/18:4(6Z,9Z,12Z,15Z)/20:4(8Z,11Z,14Z,17Z)) (PMID 22753953); TG(24:1(15Z)/18:4(6Z,9Z,12Z,15Z)/20:5(5Z,8Z,11Z,14Z,17Z)) (PMID 22753953); TG(24:1(15Z)/18:4(6Z,9Z,12Z,15Z)/22:5(7Z,10Z,13Z,16Z,19Z)) (PMID 22753953); TG(24:1(15Z)/18:4(6Z,9Z,12Z,15Z)/22:6(4Z,7Z,10Z,13Z,16Z,19Z)) (PMID 22753953); TG(24:1(15Z)/18:4(6Z,9Z,12Z,15Z)/O-18:0) (PMID 22753953); TG(24:1(15Z)/20:4(8Z,11Z,14Z,17Z)/24:1(15Z)) (PMID 22753953); TG(24:1(15Z)/20:4(8Z,11Z,14Z,17Z)/18:2(9Z,12Z)) (PMID 22753953); TG(24:1(15Z)/20:4(8Z,11Z,14Z,17Z)/18:3(6Z,9Z,12Z)) (PMID 22753953); TG(24:1(15Z)/20:4(8Z,11Z,14Z,17Z)/20:2n6) (PMID 22753953); TG(24:1(15Z)/20:4(8Z,11Z,14Z,17Z)/20:3n6) (PMID 22753953); TG(24:1(15Z)/20:4(8Z,11Z,14Z,17Z)/20:4(5Z,8Z,11Z,14Z)) (PMID 22753953); TG(24:1(15Z)/20:4(8Z,11Z,14Z,17Z)/22:2(13Z,16Z)) (PMID 22753953); TG(24:1(15Z)/20:4(8Z,11Z,14Z,17Z)/22:4(7Z,10Z,13Z,16Z)) (PMID 22753953); TG(24:1(15Z)/20:4(8Z,11Z,14Z,17Z)/22:5(4Z,7Z,10Z,13Z,16Z)) (PMID 22753953); TG(24:1(15Z)/20:4(8Z,11Z,14Z,17Z)/18:3(9Z,12Z,15Z)) (PMID 22753953); TG(24:1(15Z)/20:4(8Z,11Z,14Z,17Z)/18:4(6Z,9Z,12Z,15Z)) (PMID 22753953); TG(24:1(15Z)/20:4(8Z,11Z,14Z,17Z)/20:4(8Z,11Z,14Z,17Z)) (PMID 22753953); TG(24:1(15Z)/20:4(8Z,11Z,14Z,17Z)/20:5(5Z,8Z,11Z,14Z,17Z)) (PMID 22753953); TG(24:1(15Z)/20:4(8Z,11Z,14Z,17Z)/22:5(7Z,10Z,13Z,16Z,19Z)) (PMID 22753953); TG(24:1(15Z)/20:4(8Z,11Z,14Z,17Z)/22:6(4Z,7Z,10Z,13Z,16Z,19Z)) (PMID 22753953); TG(24:1(15Z)/20:4(8Z,11Z,14Z,17Z)/O-18:0) (PMID 22753953); TG(24:1(15Z)/20:5(5Z,8Z,11Z,14Z,17Z)/24:1(15Z)) (PMID 22753953); TG(24:1(15Z)/20:5(5Z,8Z,11Z,14Z,17Z)/18:2(9Z,12Z)) (PMID 22753953); TG(24:1(15Z)/20:5(5Z,8Z,11Z,14Z,17Z)/18:3(6Z,9Z,12Z)) (PMID 22753953); TG(24:1(15Z)/20:5(5Z,8Z,11Z,14Z,17Z)/20:2n6) (PMID 22753953); TG(24:1(15Z)/20:5(5Z,8Z,11Z,14Z,17Z)/20:3n6) (PMID 22753953); TG(24:1(15Z)/20:5(5Z,8Z,11Z,14Z,17Z)/20:4(5Z,8Z,11Z,14Z)) (PMID 22753953); TG(24:1(15Z)/20:5(5Z,8Z,11Z,14Z,17Z)/22:2(13Z,16Z)) (PMID 22753953); TG(24:1(15Z)/20:5(5Z,8Z,11Z,14Z,17Z)/22:4(7Z,10Z,13Z,16Z)) (PMID 22753953); TG(24:1(15Z)/20:5(5Z,8Z,11Z,14Z,17Z)/22:5(4Z,7Z,10Z,13Z,16Z)) (PMID 22753953); TG(24:1(15Z)/20:5(5Z,8Z,11Z,14Z,17Z)/18:3(9Z,12Z,15Z)) (PMID 22753953); TG(24:1(15Z)/20:5(5Z,8Z,11Z,14Z,17Z)/18:4(6Z,9Z,12Z,15Z)) (PMID 22753953); TG(24:1(15Z)/20:5(5Z,8Z,11Z,14Z,17Z)/20:4(8Z,11Z,14Z,17Z)) (PMID 22753953); TG(24:1(15Z)/20:5(5Z,8Z,11Z,14Z,17Z)/20:5(5Z,8Z,11Z,14Z,17Z)) (PMID 22753953); TG(24:1(15Z)/20:5(5Z,8Z,11Z,14Z,17Z)/22:5(7Z,10Z,13Z,16Z,19Z)) (PMID 22753953); TG(24:1(15Z)/20:5(5Z,8Z,11Z,14Z,17Z)/22:6(4Z,7Z,10Z,13Z,16Z,19Z)) (PMID 22753953); TG(24:1(15Z)/20:5(5Z,8Z,11Z,14Z,17Z)/O-18:0) (PMID 22753953); TG(24:1(15Z)/22:5(7Z,10Z,13Z,16Z,19Z)/24:1(15Z)) (PMID 22753953); TG(24:1(15Z)/22:5(7Z,10Z,13Z,16Z,19Z)/18:2(9Z,12Z)) (PMID 22753953); TG(24:1(15Z)/22:5(7Z,10Z,13Z,16Z,19Z)/18:3(6Z,9Z,12Z)) (PMID 22753953); TG(24:1(15Z)/22:5(7Z,10Z,13Z,16Z,19Z)/20:2n6) (PMID 22753953); TG(24:1(15Z)/22:5(7Z,10Z,13Z,16Z,19Z)/20:3n6) (PMID 22753953); TG(24:1(15Z)/22:5(7Z,10Z,13Z,16Z,19Z)/20:4(5Z,8Z,11Z,14Z)) (PMID 22753953); TG(24:1(15Z)/22:5(7Z,10Z,13Z,16Z,19Z)/22:2(13Z,16Z)) (PMID 22753953); TG(24:1(15Z)/22:5(7Z,10Z,13Z,16Z,19Z)/22:4(7Z,10Z,13Z,16Z)) (PMID 22753953); TG(24:1(15Z)/22:5(7Z,10Z,13Z,16Z,19Z)/22:5(4Z,7Z,10Z,13Z,16Z)) (PMID 22753953); TG(24:1(15Z)/22:5(7Z,10Z,13Z,16Z,19Z)/18:3(9Z,12Z,15Z)) (PMID 22753953); TG(24:1(15Z)/22:5(7Z,10Z,13Z,16Z,19Z)/18:4(6Z,9Z,12Z,15Z)) (PMID 22753953); TG(24:1(15Z)/22:5(7Z,10Z,13Z,16Z,19Z)/20:4(8Z,11Z,14Z,17Z)) (PMID 22753953); TG(24:1(15Z)/22:5(7Z,10Z,13Z,16Z,19Z)/20:5(5Z,8Z,11Z,14Z,17Z)) (PMID 22753953); TG(24:1(15Z)/22:5(7Z,10Z,13Z,16Z,19Z)/22:5(7Z,10Z,13Z,16Z,19Z)) (PMID 22753953); TG(24:1(15Z)/22:5(7Z,10Z,13Z,16Z,19Z)/22:6(4Z,7Z,10Z,13Z,16Z,19Z)) (PMID 22753953); TG(24:1(15Z)/22:5(7Z,10Z,13Z,16Z,19Z)/O-18:0) (PMID 22753953); TG(24:1(15Z)/22:6(4Z,7Z,10Z,13Z,16Z,19Z)/24:1(15Z)) (PMID 22753953); TG(24:1(15Z)/22:6(4Z,7Z,10Z,13Z,16Z,19Z)/18:2(9Z,12Z)) (PMID 22753953); TG(24:1(15Z)/22:6(4Z,7Z,10Z,13Z,16Z,19Z)/18:3(6Z,9Z,12Z)) (PMID 22753953); TG(24:1(15Z)/22:6(4Z,7Z,10Z,13Z,16Z,19Z)/20:2n6) (PMID 22753953); TG(24:1(15Z)/22:6(4Z,7Z,10Z,13Z,16Z,19Z)/20:3n6) (PMID 22753953); TG(24:1(15Z)/22:6(4Z,7Z,10Z,13Z,16Z,19Z)/20:4(5Z,8Z,11Z,14Z)) (PMID 22753953); TG(24:1(15Z)/22:6(4Z,7Z,10Z,13Z,16Z,19Z)/22:2(13Z,16Z)) (PMID 22753953); TG(24:1(15Z)/22:6(4Z,7Z,10Z,13Z,16Z,19Z)/22:4(7Z,10Z,13Z,16Z)) (PMID 22753953); TG(24:1(15Z)/22:6(4Z,7Z,10Z,13Z,16Z,19Z)/22:5(4Z,7Z,10Z,13Z,16Z)) (PMID 22753953); TG(24:1(15Z)/22:6(4Z,7Z,10Z,13Z,16Z,19Z)/18:3(9Z,12Z,15Z)) (PMID 22753953); TG(24:1(15Z)/22:6(4Z,7Z,10Z,13Z,16Z,19Z)/18:4(6Z,9Z,12Z,15Z)) (PMID 22753953); TG(24:1(15Z)/22:6(4Z,7Z,10Z,13Z,16Z,19Z)/20:4(8Z,11Z,14Z,17Z)) (PMID 22753953); TG(24:1(15Z)/22:6(4Z,7Z,10Z,13Z,16Z,19Z)/20:5(5Z,8Z,11Z,14Z,17Z)) (PMID 22753953); TG(24:1(15Z)/22:6(4Z,7Z,10Z,13Z,16Z,19Z)/22:5(7Z,10Z,13Z,16Z,19Z)) (PMID 22753953); TG(24:1(15Z)/22:6(4Z,7Z,10Z,13Z,16Z,19Z)/22:6(4Z,7Z,10Z,13Z,16Z,19Z)) (PMID 22753953); TG(24:1(15Z)/22:6(4Z,7Z,10Z,13Z,16Z,19Z)/O-18:0) (PMID 22753953); TG(24:1(15Z)/O-18:0/24:1(15Z)) (PMID 22753953); TG(24:1(15Z)/O-18:0/18:2(9Z,12Z)) (PMID 22753953); TG(24:1(15Z)/O-18:0/18:3(6Z,9Z,12Z)) (PMID 22753953); TG(24:1(15Z)/O-18:0/20:2n6) (PMID 22753953); TG(24:1(15Z)/O-18:0/20:3n6) (PMID 22753953); TG(24:1(15Z)/O-18:0/20:4(5Z,8Z,11Z,14Z)) (PMID 22753953)